One subsystem of AGORA 1.03 Staphylococcus arlettae CVD059, a genome-scale metabolic model of Staphylococcus arlettae CVD059: 14 reactions and 17 genes.

- N-acetylneuraminate → N-acetyl-D-mannosamine + pyruvate in the cytosol. N-Acetylneuraminate lyase (EC 4.1.3.3), encoded by g.25560.CDS.691 or g.25560.CDS.691.
- N-acetyl-D-mannosamine + ATP → N-acetyl-D-mannosamine 6-phosphate(2-) + ADP + H+ in the cytosol. N-Acetyl-D-Mannosamine Kinase (EC 2.7.1.60), encoded by g.25560.CDS.804.
- N-acetyl-D-mannosamine 6-phosphate(2-) ⇌ N-acetyl-D-glucosamine 6-phosphate(2-) in the cytosol. N-acetylmannosamine 6-phosphate epimerase (EC 5.1.3.9), encoded by g.25560.CDS.506.
- N-acetyl-D-glucosamine 6-phosphate(2-) ⇌ N-Acetyl-D-glucosamine 1-phosphate in the cytosol. Phosphoacetylglucosamine Mutase (EC 5.4.2.3), encoded by g.25560.CDS.1110.
- N-Acetyl-D-glucosamine 1-phosphate + H+ + UTP → Diphosphate + UDP-N-acetyl-alpha-D-glucosamine(2-) in the cytosol. UDP-N-Acetylglucosamine Diphosphorylase (EC 2.7.7.23), encoded by 1212545.3.peg.1044.
- UDP-N-acetyl-alpha-D-glucosamine(2-) ⇌ UDP-N-acetyl-D-mannosamine in the cytosol. UDP-N-acetylglucosamine 2-epimerase (EC 5.1.3.14), encoded by g.25560.CDS.1662 or g.25560.CDS.338 or g.25560.CDS.922.
- UDP-N-acetyl-D-mannosamine + Undecaprenyl diphospho N-acetyl-glucosamine ⇌ N-Acetyl-beta-D-mannosaminyl-1,4-N-acetyl-D- glucosaminyldiphosphoundecaprenol + H+ + UDP in the cytosol. beta-1,4-N-acetylmannosaminyltransferase, encoded by g.25560.CDS.719.
- H2O + UDP-N-acetyl-alpha-D-glucosamine(2-) ⇌ N-acetyl-D-mannosamine + H+ + UDP in the cytosol. UDP-N-acetyl-D-glucosamine 2-epimerase (Hydrolysis) (EC 3.2.1.183, 5.1.3.14, 5.1.3.7), encoded by g.25560.CDS.922 or g.25560.CDS.338 or g.25560.CDS.1662.
- UDP-N-acetyl-alpha-D-glucosamine(2-) ⇌ UDP-N-acetyl-D-galactosamine(2-) in the cytosol. UDP-N-Acetylglucosamine 4-Epimerase (EC 5.1.3.2, 5.1.3.7), encoded by g.25560.CDS.554 or g.25560.CDS.420.
- Phosphoenolpyruvate + UDP-N-acetyl-alpha-D-glucosamine(2-) ⇌ phosphate + UDP-N-acetyl-3-O-(1-carboxyvinyl)-D-glucosamine in the cytosol. UDP-N-acetylglucosamine 1-carboxyvinyltransferase (EC 2.5.1.7), encoded by g.25560.CDS.1658 or g.25560.CDS.756.
- N-acetyl-D-glucosamine 6-phosphate(2-) + H2O → acetate + D-Glucosamine 6-phosphate in the cytosol. N-Acetylglucosamine-6-Phosphate Deacetylase (EC 3.5.1.25), encoded by g.25560.CDS.574.
- D-Glucosamine 6-phosphate + H2O → D-Fructose 6-phosphate + Ammonium in the cytosol. Glucosamine-6-Phosphate Deaminase (EC 3.5.99.6), encoded by g.25560.CDS.778.
- D-Fructose 6-phosphate + L-glutamine → D-Glucosamine 6-phosphate + L-glutamate(1-) in the cytosol. Glutamine-Fructose-6-Phosphate Transaminase (EC 2.6.1.16), encoded by 1212545.3.peg.1603.
- CDPglucose → CDP-4-dehydro-6-deoxy-D-glucose + H2O in the cytosol. CDPglucose 4,6-hydro-lyase, encoded by g.25560.CDS.1470.

Genes: g.25560.CDS.1110, g.25560.CDS.691, g.25560.CDS.574, g.25560.CDS.506, g.25560.CDS.804, g.25560.CDS.1470, g.25560.CDS.778, 1212545.3.peg.1603, g.25560.CDS.719, g.25560.CDS.1662, g.25560.CDS.338, g.25560.CDS.922, g.25560.CDS.554, g.25560.CDS.420, g.25560.CDS.1658, g.25560.CDS.756, 1212545.3.peg.1044

Subsystem: Aminosugar metabolism